A KEGG organism pathway
Organism: Gordonia sp. JH63 (Prokaryotes > Bacteria > Actinomycetota > Gordonia) (part 8 of 8)
Genes are placed on KEGG's reference pathway by orthology. The organism may not use every step.

Further reactions:
  Acylglycerone phosphate <=> O-Alkylglycerone phosphate. Acylglycerone phosphate + Long-chain alcohol <=> O-Alkylglycerone phosphate + Long-chain acid anion (R04311, EC 2.5.1.26). Catalysed by alkyldihydroxyacetonephosphate synthase: GR168_20690.
  1,2-Diacyl-sn-glycerol <=> Phosphatidate. ATP + 1,2-Diacyl-sn-glycerol <=> ADP + Phosphatidate (R02240, EC 2.7.1.107). Catalysed by diacylglycerol kinase (ATP): GR168_22790.
  Ethanolamine <=> Acetaldehyde. Ethanolamine <=> Acetaldehyde + Ammonia (R00749, EC 4.3.1.7). Catalysed by ethanolamine ammonia-lyase large subunit: GR168_14090; ethanolamine ammonia-lyase small subunit: eutC (GR168_14095).
  CDP-diacylglycerol <=> Phosphatidylglycerophosphate. CDP-diacylglycerol + sn-Glycerol 3-phosphate <=> CMP + Phosphatidylglycerophosphate (R01801, EC 2.7.8.5). Catalysed by CDP-diacylglycerol---glycerol-3-phosphate 3-phosphatidyltransferase: pgsA (GR168_10375).
  CDP-diacylglycerol + Phosphatidylglycerol <=> Cardiolipin. Phosphatidylglycerol + CDP-diacylglycerol <=> Cardiolipin + CMP (R02030, EC 2.7.8.41). Catalysed by cardiolipin synthase (CMP-forming): GR168_13305.
  D-Glucose 6-phosphate <=> D-Glucose. ATP + D-Glucose <=> ADP + D-Glucose 6-phosphate (R00299, EC 2.7.1.2). Catalysed by glucokinase: GR168_14605.
  D-Glucose 6-phosphate <=> D-Fructose 6-phosphate (R00771, EC 5.3.1.9). Catalysed by glucose-6-phosphate isomerase: GR168_06320.
  D-Glucose 6-phosphate <=> 1D-myo-Inositol 3-phosphate (R07324, EC 5.5.1.4). Catalysed by myo-inositol-1-phosphate synthase: GR168_22200.
  Cys-Gly <=> Glycine + L-Cysteine. Cys-Gly + H2O <=> L-Cysteine + Glycine (R00899, EC 3.4.11.1, 3.4.11.2). Catalysed by leucyl aminopeptidase: GR168_14765; aminopeptidase N: pepN (GR168_09635).
  R-S-Cysteinylglycine <=> S-Substituted L-cysteine. R-S-Cysteinylglycine + H2O <=> S-Substituted L-cysteine + Glycine (R04951, EC 3.4.11.1, 3.4.11.2). Catalysed by leucyl aminopeptidase: GR168_14765; aminopeptidase N: pepN.
  Glutathione disulfide <=> Glutathione. Hydrogen peroxide + 2 Glutathione <=> Glutathione disulfide + 2 H2O (R00274, EC 1.11.1.9). Catalysed by glutathione peroxidase: GR168_03955, GR168_12305.
  L-Fuculose 1-phosphate <=> Glycerone phosphate. L-Fuculose 1-phosphate <=> Glycerone phosphate + (S)-Lactaldehyde (R02262, EC 4.1.2.17). Catalysed by L-fuculose-phosphate aldolase: GR168_02180.
  Nitroalkane <=> Nitrite. Ethylnitronate + Oxygen + Reduced FMN <=> Acetaldehyde + Nitrite + FMN + H2O (R00025, EC 1.13.12.16). Catalysed by nitronate monooxygenase: GR168_12370.
  Peptide <=> L-Proline. Peptide + H2O <=> L-Proline + Peptide (R00135, EC 3.4.11.5). Catalysed by proline iminopeptidase: pip (GR168_14850).
  L-Asparagine <=> L-Aspartate. L-Asparagine + H2O <=> L-Aspartate + Ammonia (R00485, EC 3.5.1.1). Catalysed by L-asparaginase: GR168_14410.
  L-Asparagine <=> L-Aspartate. ATP + L-Aspartate + L-Glutamine + H2O <=> AMP + Diphosphate + L-Asparagine + L-Glutamate (R00578, EC 6.3.5.4). Catalysed by asparagine synthase (glutamine-hydrolysing): asnB (GR168_14715), GR168_17785.
  ITP <=> IMP. ITP + H2O <=> IMP + Diphosphate (R00720, EC 3.6.1.66). Catalysed by XTP/dITP diphosphohydrolase: rdgB; nucleoside triphosphate diphosphatase: GR168_07220.
  ITP <=> IDP. ATP + IDP <=> ADP + ITP (R00722, EC 2.7.4.6). Catalysed by nucleoside-diphosphate kinase: GR168_09745.
  Ethanol <=> Acetaldehyde. Ethanol + NADP+ <=> Acetaldehyde + NADPH + H+ (R00746, EC 1.1.1.2). Catalysed by alcohol dehydrogenase (NADP+): GR168_21555.
  Ethanol <=> Acetaldehyde. Ethanol + NAD+ <=> Acetaldehyde + NADH + H+ (R00754, EC 1.1.1.1). Catalysed by S-(hydroxymethyl)glutathione dehydrogenase / alcohol dehydrogenase: GR168_15065; alcohol dehydrogenase, propanol-preferring: GR168_12470.
  Mannitol <=> D-Fructose. Mannitol + NAD+ <=> D-Fructose + NADH + H+ (R00868, EC 1.1.1.67). Catalysed by mannitol 2-dehydrogenase: GR168_21845.
  D-Sorbitol <=> D-Fructose. D-Sorbitol + NAD+ <=> D-Fructose + NADH + H+ (R00875, EC 1.1.1.14). Catalysed by L-iditol 2-dehydrogenase: GR168_21840.
  Dolichyl phosphate D-mannose <=> GDP-mannose + Dolichyl phosphate. GDP-mannose + Dolichyl phosphate <=> GDP + Dolichyl phosphate D-mannose (R01009, EC 2.4.1.83). Catalysed by dolichol-phosphate mannosyltransferase: GR168_11810.
  D-Ribose <=> D-Ribose 5-phosphate. ATP + D-Ribose <=> ADP + D-Ribose 5-phosphate (R01051, EC 2.7.1.15). Catalysed by ribokinase: GR168_19940.
  Butanal <=> Butanoyl-CoA. Butanal + CoA + NAD+ <=> Butanoyl-CoA + NADH + H+ (R01172, EC 1.2.1.10). Catalysed by acetaldehyde dehydrogenase: GR168_04205, GR168_19975, GR168_23120.
  O-Acetyl-L-homoserine <=> L-Homocysteine. O-Acetyl-L-homoserine + Hydrogen sulfide <=> L-Homocysteine + Acetate (R01287, EC 2.5.1.49). Catalysed by O-acetylhomoserine (thiol)-lyase: GR168_08140.
  5-Methylcytosine <=> Thymine. 5-Methylcytosine + H2O <=> Thymine + Ammonia (R01411, EC 3.5.4.1). Catalysed by cytosine/creatinine deaminase: GR168_19600; cytosine/creatinine deaminase: GR168_16295.
  Cob(I)alamin <=> Cobamide coenzyme. ATP + Cob(I)alamin <=> Triphosphate + Cobamide coenzyme (R01492, EC 2.5.1.17). Catalysed by cob(I)alamin adenosyltransferase: GR168_09090; cob(I)alamin adenosyltransferase: cobO.
  Deoxycytidine <=> dCMP. dCMP + H2O <=> Deoxycytidine + Orthophosphate (R01664, EC 3.1.3.5). Catalysed by 5'-nucleotidase: GR168_01960.
  Pyridoxal <=> Pyridoxamine. Pyridoxamine + H2O + Oxygen <=> Pyridoxal + Ammonia + Hydrogen peroxide (R01710, EC 1.4.3.5). Catalysed by pyridoxamine 5'-phosphate oxidase: pdxH, GR168_19630.
  Pyridoxal <=> Pyridoxine. Pyridoxine + Oxygen <=> Pyridoxal + Hydrogen peroxide (R01711, EC 1.4.3.5). Catalysed by pyridoxamine 5'-phosphate oxidase: pdxH, GR168_19630.
  (R)-S-Lactoylglutathione <=> (R)-Lactate. (R)-S-Lactoylglutathione + H2O <=> Glutathione + (R)-Lactate (R01736, EC 3.1.2.6). Catalysed by hydroxyacylglutathione hydrolase: GR168_10940.
  O-Acetyl-L-homoserine <=> L-Homoserine. Acetyl-CoA + L-Homoserine <=> CoA + O-Acetyl-L-homoserine (R01776, EC 2.3.1.31). Catalysed by homoserine O-acetyltransferase/O-succinyltransferase: GR168_08135.
  O-Acetyl-L-homoserine <=> L-Homocysteine. O-Acetyl-L-homoserine + Thiosulfate + Thioredoxin + H+ <=> L-Homocysteine + Sulfite + Thioredoxin disulfide + Acetate (R02026). Catalysed by cystathionine gamma-synthase: GR168_07575; O-acetylhomoserine (thiol)-lyase: GR168_08140.
  Imidazole-4-acetaldehyde <=> Imidazole-4-acetate. Imidazole-4-acetaldehyde + NAD+ + H2O <=> Imidazole-4-acetate + NADH + H+ (R04065, EC 1.2.1.3). Catalysed by aldehyde dehydrogenase (NAD+): GR168_04440, GR168_07450, GR168_18125.
  Nicotinamide-beta-riboside <=> Nicotinamide. Nicotinamide-beta-riboside + Orthophosphate <=> Nicotinamide + alpha-D-Ribose 1-phosphate (R02294, EC 2.4.2.1). Catalysed by purine-nucleoside phosphorylase: GR168_08275.
  Nicotinamide-beta-riboside <=> Nicotinamide D-ribonucleotide. Nicotinamide D-ribonucleotide + H2O <=> Nicotinamide-beta-riboside + Orthophosphate (R02323, EC 3.1.3.5). Catalysed by 5'-nucleotidase: GR168_01960.
  Nicotinamide D-ribonucleotide <=> NAD+. NAD+ + H2O <=> AMP + Nicotinamide D-ribonucleotide (R00103, EC 3.6.1.22, 3.6.1.9). Catalysed by NAD+ diphosphatase: nudC; nucleoside triphosphate diphosphatase: GR168_07220.
  Nicotinamide D-ribonucleotide <=> NAD+. ATP + Nicotinamide D-ribonucleotide <=> Diphosphate + NAD+ (R00137, EC 2.7.7.18). Catalysed by nicotinate-nucleotide adenylyltransferase: GR168_15410.
  Nicotinamide D-ribonucleotide <=> Nicotinate D-ribonucleotide. Nicotinamide D-ribonucleotide + H2O <=> Nicotinate D-ribonucleotide + Ammonia (R02322, EC 3.5.1.42). Catalysed by nicotinamide-nucleotide amidase: GR168_11625.
  L-Rhamnose <=> L-Rhamnulose (R02437, EC 5.3.1.14). Catalysed by L-rhamnose isomerase / sugar isomerase: rhaI (GR168_07495).
  L-Rhamnulose <=> L-Rhamnulose 1-phosphate. ATP + L-Rhamnulose <=> ADP + L-Rhamnulose 1-phosphate (R03014, EC 2.7.1.5). Catalysed by rhamnulokinase: GR168_07485.
  Deoxycytidine <=> Deoxyuridine. Deoxycytidine + H2O <=> Deoxyuridine + Ammonia (R02485, EC 3.5.4.5). Catalysed by cytidine deaminase: GR168_08225.
  Deoxyuridine <=> dUMP. dUMP + H2O <=> Deoxyuridine + Orthophosphate (R02102, EC 3.1.3.5). Catalysed by 5'-nucleotidase: GR168_01960.
  Deoxyuridine <=> Uracil. Deoxyuridine + Orthophosphate <=> Uracil + 2-Deoxy-D-ribose 1-phosphate (R02484, EC 2.4.2.4, 2.4.2.1). Catalysed by thymidine phosphorylase: GR168_08230; purine-nucleoside phosphorylase: GR168_08275.
  beta-D-Fructose 6-phosphate <=> alpha-D-Glucose 6-phosphate. alpha-D-Glucose 6-phosphate <=> beta-D-Fructose 6-phosphate (R02740, EC 5.3.1.9). Catalysed by glucose-6-phosphate isomerase: GR168_06320.
  2-Deoxy-D-ribose 5-phosphate <=> D-Glyceraldehyde 3-phosphate. 2-Deoxy-D-ribose 5-phosphate <=> D-Glyceraldehyde 3-phosphate + Acetaldehyde (R01066, EC 4.1.2.4). Catalysed by deoxyribose-phosphate aldolase: GR168_03665.
  2-Deoxy-D-ribose 5-phosphate <=> Deoxyribose. 2-Deoxy-D-ribose 5-phosphate + ADP <=> Deoxyribose + ATP (R02750, EC 2.7.1.15). Catalysed by ribokinase: GR168_19940.
  3-Oxoacyl-[acyl-carrier protein] <=> (3R)-3-Hydroxyacyl-[acyl-carrier protein]. (3R)-3-Hydroxyacyl-[acyl-carrier protein] + NADP+ <=> 3-Oxoacyl-[acyl-carrier protein] + NADPH + H+ (R02767, EC 1.1.1.100). Catalysed by 3-oxoacyl-[acyl-carrier protein] reductase: fabG, GR168_07145, GR168_08480, GR168_18085, GR168_20840.
  UDP-N-acetylmuramoyl-L-alanine <=> UDP-N-acetylmuramoyl-L-alanyl-D-glutamate. ATP + UDP-N-acetylmuramoyl-L-alanine + D-Glutamate <=> ADP + Orthophosphate + UDP-N-acetylmuramoyl-L-alanyl-D-glutamate (R02783, EC 6.3.2.9). Catalysed by UDP-N-acetylmuramoylalanine--D-glutamate ligase: murD (GR168_14495).
  UDP-N-acetylmuramoyl-L-alanyl-gamma-D-glutamyl-L-lysine <=> UDPMurNAc(oyl-L-Ala-D-gamma-Glu-L-Lys-D-Ala-D-Ala). ATP + UDP-N-acetylmuramoyl-L-alanyl-gamma-D-glutamyl-L-lysine + D-Alanyl-D-alanine <=> ADP + Orthophosphate + UDPMurNAc(oyl-L-Ala-D-gamma-Glu-L-Lys-D-Ala-D-Ala) (R04573, EC 6.3.2.10). Catalysed by UDP-N-acetylmuramoyl-tripeptide--D-alanyl-D-alanine ligase: murF.
  UDPMurNAc(oyl-L-Ala-D-gamma-Glu-L-Lys-D-Ala-D-Ala) <=> MurAc(oyl-L-Ala-D-gamma-Glu-L-Lys-D-Ala-D-Ala)-diphospho-undecaprenol. UDPMurNAc(oyl-L-Ala-D-gamma-Glu-L-Lys-D-Ala-D-Ala) + di-trans,poly-cis-Undecaprenyl phosphate <=> UMP + MurAc(oyl-L-Ala-D-gamma-Glu-L-Lys-D-Ala-D-Ala)-diphospho-undecaprenol (R05629, EC 2.7.8.13). Catalysed by phospho-N-acetylmuramoyl-pentapeptide-transferase: GR168_14500.
  MurAc(oyl-L-Ala-D-gamma-Glu-L-Lys-D-Ala-D-Ala)-diphospho-undecaprenol <=> Undecaprenyl-diphospho-N-acetylmuramoyl-(N-acetylglucosamine)-L-alanyl-gamma-D-glutamyl-L-lysyl-D-alanyl-D-alanine. MurAc(oyl-L-Ala-D-gamma-Glu-L-Lys-D-Ala-D-Ala)-diphospho-undecaprenol + UDP-N-acetyl-alpha-D-glucosamine <=> Undecaprenyl-diphospho-N-acetylmuramoyl-(N-acetylglucosamine)-L-alanyl-gamma-D-glutamyl-L-lysyl-D-alanyl-D-alanine + UDP (R05662, EC 2.4.1.227). Catalysed by UDP-N-acetylglucosamine--N-acetylmuramyl-(pentapeptide) pyrophosphoryl-undecaprenol N-acetylglucosamine transferase: murG.
  Undecaprenyl-diphospho-N-acetylmuramoyl-(N-acetylglucosamine)-L-alanyl-gamma-D-glutamyl-L-lysyl-D-alanyl-D-alanine <=> Undecaprenyl-diphospho-N-acetylmuramoyl-(N-acetylglucosamine)-L-alanyl-D-isoglutaminyl-L-lysyl-D-alanyl-D-alanine. ATP + Undecaprenyl-diphospho-N-acetylmuramoyl-(N-acetylglucosamine)-L-alanyl-gamma-D-glutamyl-L-lysyl-D-alanyl-D-alanine + Ammonia <=> ADP + Orthophosphate + Undecaprenyl-diphospho-N-acetylmuramoyl-(N-acetylglucosamine)-L-alanyl-D-isoglutaminyl-L-lysyl-D-alanyl-D-alanine (R05030, EC 6.3.5.13). Catalysed by lipid II isoglutaminyl synthase (glutamine-hydrolysing): GR168_02290; lipid II isoglutaminyl synthase (glutamine-hydrolysing): GR168_02295.
  XTP <=> Xanthosine 5'-phosphate. XTP + H2O <=> Xanthosine 5'-phosphate + Diphosphate (R02720, EC 3.6.1.66). Catalysed by XTP/dITP diphosphohydrolase: rdgB.
  Pantetheine <=> Pantetheine 4'-phosphate. ATP + Pantetheine <=> ADP + Pantetheine 4'-phosphate (R02971, EC 2.7.1.33). Catalysed by type I pantothenate kinase: GR168_07735; type III pantothenate kinase: GR168_18865.
  3-Mercaptolactate <=> Mercaptopyruvate. 3-Mercaptolactate + NAD+ <=> Mercaptopyruvate + NADH + H+ (R03104, EC 1.1.1.27). Catalysed by L-lactate dehydrogenase: GR168_05195.
  UDP-N-acetylmuramoyl-L-alanine <=> UDP-N-acetylmuramate. ATP + UDP-N-acetylmuramate + L-Alanine <=> ADP + Orthophosphate + UDP-N-acetylmuramoyl-L-alanine (R03193, EC 6.3.2.8). Catalysed by UDP-N-acetylmuramate--alanine ligase: GR168_14480.
  O-Acetyl-L-homoserine <=> L-Cystathionine. O-Acetyl-L-homoserine + L-Cysteine <=> L-Cystathionine + Acetate (R03217, EC 2.5.1.48). Catalysed by cystathionine gamma-synthase: GR168_07575.
  4-Trimethylammoniobutanal <=> 4-Trimethylammoniobutanoate. 4-Trimethylammoniobutanal + NAD+ + H2O <=> 4-Trimethylammoniobutanoate + NADH + H+ (R03283, EC 1.2.1.3). Catalysed by aldehyde dehydrogenase (NAD+): GR168_04440, GR168_07450, GR168_18125.
  3-Hydroxyphenylacetate <=> 3,4-Dihydroxyphenylacetate. 3-Hydroxyphenylacetate + Oxygen + NADH + H+ <=> 3,4-Dihydroxyphenylacetate + NAD+ + H2O (R03299, EC 1.14.14.9). Catalysed by 4-hydroxyphenylacetate 3-monooxygenase: GR168_01035.
  3-(2,3-Dihydroxyphenyl)propanoate <=> 2-Hydroxy-6-oxonona-2,4-diene-1,9-dioate. 3-(2,3-Dihydroxyphenyl)propanoate + Oxygen <=> 2-Hydroxy-6-oxonona-2,4-diene-1,9-dioate (R04376, EC 1.13.11.16). Catalysed by 2,3-dihydroxyphenylpropionate 1,2-dioxygenase: GR168_23135.
  2-Carboxy-2,5-dihydro-5-oxofuran-2-acetate <=> 2-Oxo-2,3-dihydrofuran-5-acetate. 2-Carboxy-2,5-dihydro-5-oxofuran-2-acetate <=> 2-Oxo-2,3-dihydrofuran-5-acetate + CO2 (R03470, EC 4.1.1.44). Catalysed by 4-carboxymuconolactone decarboxylase: GR168_18140.
  Cyanate <=> Carbamate. Cyanate + H+ + HCO3- <=> CO2 + Carbamate (R03546, EC 4.2.1.104). Catalysed by cyanate lyase: cynS (GR168_16285).
  Carbamate <=> Carbamoyl phosphate. ATP + Carbamate <=> ADP + Carbamoyl phosphate (R01395, EC 6.3.5.5). Catalysed by carbamoyl-phosphate synthase large subunit: carB; carbamoyl-phosphate synthase small subunit: carA.
  D-Allose 6-phosphate <=> D-Allulose 6-phosphate (R09030, EC 5.3.1.6). Catalysed by ribose 5-phosphate isomerase B: GR168_09655.
  L-Selenocysteine <=> L-Alanine + Hydrogen selenide. L-Selenocysteine + Reduced acceptor <=> Hydrogen selenide + L-Alanine + Acceptor (R03599, EC 4.4.1.16). Catalysed by cysteine desulfurase / selenocysteine lyase: sufS (GR168_11330).
  Hydrogen selenide <=> Selenophosphoric acid. ATP + Hydrogen selenide + H2O <=> AMP + Selenophosphoric acid + Orthophosphate (R03595, EC 2.7.9.3). Catalysed by selenide, water dikinase: selD (GR168_19455).
  Selenophosphoric acid <=> L-Selenocysteinyl-tRNA(Sec). L-Seryl-tRNA(Sec) + Selenophosphoric acid <=> L-Selenocysteinyl-tRNA(Sec) + Orthophosphate (R08219, EC 2.9.1.1). Catalysed by L-seryl-tRNA(Ser) seleniumtransferase: GR168_19470.
  Phylloquinone <=> Phylloquinol. Phylloquinone + NADH + H+ <=> Phylloquinol + NAD+ (R03816, EC 1.6.5.2). Catalysed by NAD(P)H dehydrogenase (quinone): wrbA; NAD(P)H dehydrogenase (quinone): GR168_15105.
  Glutaminyl-tRNA <=> L-Glutamyl-tRNA(Gln). Glutaminyl-tRNA + L-Glutamate + Orthophosphate + ADP <=> L-Glutamyl-tRNA(Gln) + L-Glutamine + ATP + H2O (R03905, EC 6.3.5.7). Catalysed by aspartyl-tRNA(Asn)/glutamyl-tRNA(Gln) amidotransferase subunit A: GR168_00315, gatA (GR168_15670), GR168_19250; aspartyl-tRNA(Asn)/glutamyl-tRNA(Gln) amidotransferase subunit B: gatB (GR168_15635); aspartyl-tRNA(Asn)/glutamyl-tRNA(Gln) amidotransferase subunit C: gatC (GR168_15675).
  3-Hydroxyisovaleryl-CoA <=> 3-Methylcrotonyl-CoA. 3-Hydroxyisovaleryl-CoA <=> 3-Methylcrotonyl-CoA + H2O (R04137, EC 4.2.1.17). Catalysed by enoyl-CoA hydratase: GR168_04195, GR168_15775, GR168_19770; 3-hydroxyacyl-CoA dehydrogenase / enoyl-CoA hydratase / 3-hydroxybutyryl-CoA epimerase: GR168_21110.
  (2S,3S)-3-Hydroxy-2-methylbutanoyl-CoA <=> 2-Methylacetoacetyl-CoA. (2S,3S)-3-Hydroxy-2-methylbutanoyl-CoA + NAD+ <=> 2-Methylacetoacetyl-CoA + NADH + H+ (R04203, EC 1.1.1.35). Catalysed by 3-hydroxyacyl-CoA dehydrogenase / enoyl-CoA hydratase / 3-hydroxybutyryl-CoA epimerase: GR168_21110.
  (2S,3S)-3-Hydroxy-2-methylbutanoyl-CoA <=> 2-Methylbut-2-enoyl-CoA. (2S,3S)-3-Hydroxy-2-methylbutanoyl-CoA <=> 2-Methylbut-2-enoyl-CoA + H2O (R04204, EC 4.2.1.17). Catalysed by enoyl-CoA hydratase: GR168_04195, GR168_15775, GR168_19770; 3-hydroxyacyl-CoA dehydrogenase / enoyl-CoA hydratase / 3-hydroxybutyryl-CoA epimerase: GR168_21110.
  2-Methylbut-2-enoyl-CoA <=> (S)-2-Methylbutanoyl-CoA. (S)-2-Methylbutanoyl-CoA + Acceptor <=> 2-Methylbut-2-enoyl-CoA + Reduced acceptor (R03172, EC 1.3.8.5, 1.3.8.7). Catalysed by acyl-CoA dehydrogenase: GR168_04185, GR168_05890, GR168_16655, GR168_18040, GR168_21210, GR168_21655, GR168_22730; short-chain 2-methylacyl-CoA dehydrogenase: GR168_06420.
  Phenylpropanoate <=> cis-3-(Carboxy-ethyl)-3,5-cyclo-hexadiene-1,2-diol. Phenylpropanoate + Oxygen + NADH + H+ <=> cis-3-(Carboxy-ethyl)-3,5-cyclo-hexadiene-1,2-diol + NAD+ (R06782, EC 1.14.12.19). Catalysed by 3-phenylpropionate/trans-cinnamate dioxygenase ferredoxin reductase component: GR168_00590, GR168_14045.
  5-Hydroxyindoleacetaldehyde <=> 5-Hydroxyindoleacetate. 5-Hydroxyindoleacetaldehyde + NAD+ + H2O <=> 5-Hydroxyindoleacetate + H+ + NADH (R04903, EC 1.2.1.3). Catalysed by aldehyde dehydrogenase (NAD+): GR168_04440, GR168_07450, GR168_18125.
  L-Selenocysteine <=> L-Selenocystathionine. O-Phosphorylhomoserine + L-Selenocysteine <=> L-Selenocystathionine + Orthophosphate (R04944, EC 2.5.1.48). Catalysed by cystathionine gamma-synthase: GR168_07575.
  L-Selenocystathionine <=> Selenohomocysteine. L-Selenocystathionine + H2O <=> Selenohomocysteine + Ammonia + Pyruvate (R04941, EC 4.4.1.13). Catalysed by cysteine-S-conjugate beta-lyase: GR168_21415.
  Selenohomocysteine <=> L-Selenomethionine. Selenohomocysteine + 5-Methyltetrahydropteroyltri-L-glutamate <=> L-Selenomethionine + Tetrahydropteroyltri-L-glutamate (R09365, EC 2.1.1.13). Catalysed by 5-methyltetrahydrofolate--homocysteine methyltransferase: metH.
  L-Selenomethionine <=> Selenomethionyl-tRNA(Met). ATP + L-Selenomethionine + tRNA(Met) <=> AMP + Diphosphate + Selenomethionyl-tRNA(Met) (R04773, EC 6.1.1.10). Catalysed by methionyl-tRNA synthetase: GR168_06910.
  L-Selenocysteine <=> L-Selenocystathionine. O-Succinyl-L-homoserine + L-Selenocysteine <=> L-Selenocystathionine + Succinate (R04946, EC 2.5.1.48). Catalysed by cystathionine gamma-synthase: GR168_07575.
  trans-3-Chloroacrylic acid <=> trans-3-Chloroallyl aldehyde. trans-3-Chloroallyl aldehyde + H2O <=> trans-3-Chloroacrylic acid + 2 H+ (R05237, EC 1.2.1.3). Catalysed by aldehyde dehydrogenase (NAD+): GR168_04440, GR168_07450, GR168_18125.
  trans-3-Chloroallyl aldehyde <=> trans-3-Chloro-2-propene-1-ol. trans-3-Chloro-2-propene-1-ol + NAD+ <=> trans-3-Chloroallyl aldehyde + NADH + H+ (R05233, EC 1.1.1.1). Catalysed by S-(hydroxymethyl)glutathione dehydrogenase / alcohol dehydrogenase: GR168_15065; alcohol dehydrogenase, propanol-preferring: GR168_12470.
  trans-3-Chloro-2-propene-1-ol <=> trans-1,3-Dichloropropene. trans-1,3-Dichloropropene + H2O <=> trans-3-Chloro-2-propene-1-ol + Hydrochloric acid (R05367, EC 3.8.1.5). Catalysed by haloalkane dehalogenase: GR168_13940.
  cis-3-Chloroacrylic acid <=> cis-3-Chloroallyl aldehyde. cis-3-Chloroallyl aldehyde + H2O <=> cis-3-Chloroacrylic acid + 2 H+ (R05238, EC 1.2.1.3). Catalysed by aldehyde dehydrogenase (NAD+): GR168_04440, GR168_07450, GR168_18125.
  cis-3-Chloroallyl aldehyde <=> cis-3-Chloro-2-propene-1-ol. cis-3-Chloro-2-propene-1-ol + NAD+ <=> cis-3-Chloroallyl aldehyde + NADH + H+ (R05234, EC 1.1.1.1). Catalysed by S-(hydroxymethyl)glutathione dehydrogenase / alcohol dehydrogenase: GR168_15065; alcohol dehydrogenase, propanol-preferring: GR168_12470.
  cis-3-Chloro-2-propene-1-ol <=> cis-1,3-Dichloropropene. cis-1,3-Dichloropropene + H2O <=> cis-3-Chloro-2-propene-1-ol + Hydrochloric acid (R05368, EC 3.8.1.5). Catalysed by haloalkane dehalogenase: GR168_13940.
  Chloroacetic acid <=> Chloroacetaldehyde. Chloroacetaldehyde + NAD+ + H2O <=> Chloroacetic acid + NADH + H+ (R05286, EC 1.2.1.3). Catalysed by aldehyde dehydrogenase (NAD+): GR168_04440, GR168_07450, GR168_18125.
  2-Chloroethanol <=> 1,2-Dichloroethane. 1,2-Dichloroethane + H2O <=> 2-Chloroethanol + Hydrochloric acid (R05284, EC 3.8.1.5). Catalysed by haloalkane dehalogenase: GR168_13940.
  Chloroacetic acid <=> Glycolate. Chloroacetic acid + H2O <=> Glycolate + Hydrochloric acid (R05287, EC 3.8.1.2). Catalysed by 2-haloacid dehalogenase: GR168_02490.
  Adipyl-CoA <=> 5-Carboxy-2-pentenoyl-CoA. Adipyl-CoA + FAD <=> 5-Carboxy-2-pentenoyl-CoA + FADH2 (R06943, EC 1.3.99.-). Catalysed by acyl-CoA dehydrogenase: GR168_07025.
  4-Chlorophenol <=> 4-Chlorocatechol. 4-Chlorophenol + Oxygen + NADPH + H+ <=> 4-Chlorocatechol + NADP+ + H2O (R05441, EC 1.14.13.20). Catalysed by 2,4-dichlorophenol 6-monooxygenase: GR168_23140.
  Cobalt-precorrin 3 <=> Cobalt-precorrin 4. Cobalt-precorrin 3 + S-Adenosyl-L-methionine <=> Cobalt-precorrin 4 + S-Adenosyl-L-homocysteine (R05809, EC 2.1.1.131). Catalysed by precorrin-2 C20-methyltransferase / precorrin-3B C17-methyltransferase: GR168_11775.
  4'-Hydroxyacetophenone <=> 4-Hydroxyphenyl acetate. 4'-Hydroxyacetophenone + NADPH + H+ + Oxygen <=> 4-Hydroxyphenyl acetate + NADP+ + H2O (R06892, EC 1.14.13.84). Catalysed by 4-hydroxyacetophenone monooxygenase: GR168_10755.
  2-Fluorobenzoate <=> 2-Fluorocyclohexadiene-cis,cis-1,2-diol-1-carboxylate. 2-Fluorobenzoate + NADH + H+ + Oxygen <=> 2-Fluorocyclohexadiene-cis,cis-1,2-diol-1-carboxylate + NAD+ (R08100, EC 1.14.12.10). Catalysed by benzoate/toluate 1,2-dioxygenase subunit alpha: benA; benzoate/toluate 1,2-dioxygenase subunit beta: benB; benzoate/toluate 1,2-dioxygenase reductase component: GR168_19735.
  3-Fluorobenzoate <=> 5-Fluorocyclohexadiene-cis,cis-1,2-diol-1-carboxylate. 3-Fluorobenzoate + NADH + H+ + Oxygen <=> 5-Fluorocyclohexadiene-cis,cis-1,2-diol-1-carboxylate + NAD+ (R08109, EC 1.14.12.10). Catalysed by benzoate/toluate 1,2-dioxygenase subunit alpha: benA; benzoate/toluate 1,2-dioxygenase subunit beta: benB; benzoate/toluate 1,2-dioxygenase reductase component: GR168_19735.
  4-Fluorocatechol <=> 3-Fluoro-cis,cis-muconate. 4-Fluorocatechol + Oxygen <=> 3-Fluoro-cis,cis-muconate (R08115, EC 1.13.11.1). Catalysed by catechol 1,2-dioxygenase: catA.
  4-Fluorobenzoate <=> 4-Fluorocyclohexadiene-cis,cis-1,2-diol-1-carboxylate. 4-Fluorobenzoate + NADH + H+ + Oxygen <=> 4-Fluorocyclohexadiene-cis,cis-1,2-diol-1-carboxylate + NAD+ (R08110, EC 1.14.12.10). Catalysed by benzoate/toluate 1,2-dioxygenase subunit alpha: benA; benzoate/toluate 1,2-dioxygenase subunit beta: benB; benzoate/toluate 1,2-dioxygenase reductase component: GR168_19735.
  Linamarin <=> Acetone cyanohydrin. Linamarin + H2O <=> Acetone cyanohydrin + beta-D-Glucose (R10040, EC 3.2.1.21). Catalysed by beta-glucosidase: GR168_03365; beta-glucosidase: GR168_06755.
  Propan-2-ol <=> Acetone. Propan-2-ol + NAD+ <=> Acetone + NADH + H+ (R10703, EC 1.1.1.-). Catalysed by alcohol dehydrogenase: GR168_14810.
  (S)-2-Aminobutanoate <=> 2-Oxobutanoate. (S)-2-Aminobutanoate + 2-Oxoglutarate <=> 2-Oxobutanoate + L-Glutamate (R10991, EC 2.6.1.42). Catalysed by branched-chain amino acid aminotransferase: GR168_14755.
  Triacylated phosphatidyl-myo-inositol tetramannoside <=> Triacylated phosphatidyl-myo-inositol pentamannoside. beta-D-Mannosylphosphodecaprenol + Triacylated phosphatidyl-myo-inositol tetramannoside <=> Decaprenol phosphate + Triacylated phosphatidyl-myo-inositol pentamannoside (R11997, EC 2.4.1.-). Catalysed by alpha-1,2-mannosyltransferase: GR168_14595.
  Bilirubin <=> Biliverdin. Bilirubin + Oxidised coenzyme F420-(gamma-Glu)n <=> Biliverdin + Reduced coenzyme F420-(gamma-Glu)n (R12481, EC 1.3.98.-). Catalysed by F420H(2)-dependent biliverdin reductase: GR168_11750.
  Daidzin <=> Daidzein. Daidzin + H2O <=> Daidzein + beta-D-Glucose (R13051, EC 3.2.1.21). Catalysed by beta-glucosidase: GR168_03365; beta-glucosidase: GR168_06755.
  Acyl-[acyl-carrier protein] + Malonyl-[acyl-carrier protein] <=> 3-Oxoacyl-[acyl-carrier protein] + CO2 + Acyl-carrier protein (R02768, EC 2.3.1.179). Catalysed by 3-oxoacyl-[acyl-carrier-protein] synthase II: GR168_12355.
  1,3,4,6-Tetrachloro-1,4-cyclohexadiene + H2O <=> 2,4,5-Trichloro-2,5-cyclohexadiene-1-ol + Hydrochloric acid (R05369, EC 3.8.1.5). Catalysed by haloalkane dehalogenase: GR168_13940.
  2,4,5-Trichloro-2,5-cyclohexadiene-1-ol + H2O <=> 2,5-Dichloro-2,5-cyclohexadiene-1,4-diol + Hydrochloric acid (R05370, EC 3.8.1.5). Catalysed by haloalkane dehalogenase: GR168_13940.

Other genes on the map:
  GR168_18700: nuclear transport factor 2 family protein [K01822; EC 5.3.3.1]
  GR168_22625: steroid delta-isomerase [K01822; EC 5.3.3.1]
  GR168_09060: F0F1 ATP synthase subunit B/delta [K02109]
  GR168_09065: F0F1 ATP synthase subunit alpha [K02111; EC 7.1.2.2, 7.2.2.1]
  atpD (GR168_09075): (GenBank) F0F1 ATP synthase subunit beta [K02112; EC 7.1.2.2, 7.2.2.1]
  GR168_09080: F0F1 ATP synthase subunit epsilon [K02114]
  GR168_09070: F0F1 ATP synthase subunit gamma [K02115]
  ctaD (GR168_12740): (GenBank) cytochrome c oxidase subunit I [K02274; EC 7.1.1.9]
  ctaD (GR168_15825): (GenBank) cytochrome c oxidase subunit I [K02274; EC 7.1.1.9]
  GR168_14515: cell division protein FtsI [K03587; EC 3.4.16.4]
  GR168_08445: FAD-dependent oxidoreductase [K03885; EC 1.6.5.9]
  GR168_12870: FAD-dependent oxidoreductase [K03885; EC 1.6.5.9]
  GR168_13190: FAD-dependent oxidoreductase [K03885; EC 1.6.5.9]
  GR168_14685: c-type cytochrome [K03889; EC 7.1.1.8]
  GR168_14690: Rieske 2Fe-2S domain-containing protein [K03890; EC 7.1.1.8]
  GR168_14695: cytochrome b [K03891; EC 7.1.1.8]
  GR168_00170: penicillin-binding protein 2 [K05364]
  GR168_08180: D-alanyl-D-alanine carboxypeptidase [K07258; EC 3.4.16.4]
  dacB (GR168_18950): (GenBank) D-alanyl-D-alanine carboxypeptidase/D-alanyl-D-alanine-endopeptidase [K07259; EC 3.4.16.4, 3.4.21.-]
  GR168_12265: peptidase M15 [K07260; EC 3.4.17.14]
  GR168_01590: arabinofuranosyltransferase [K13686; EC 2.4.2.46]
  GR168_01470: hypothetical protein [K13687; EC 2.4.2.-]
  GR168_07320: acyl-CoA desaturase [K22769; EC 1.14.19.-]
  GR168_17115: acyl-CoA desaturase [K22769; EC 1.14.19.-]
  GR168_17120: acyl-CoA desaturase [K22769; EC 1.14.19.-]
  GR168_19050: acyl-CoA desaturase [K22769; EC 1.14.19.-]
  GR168_07325: ferredoxin reductase [K22770]
  GR168_17130: 2Fe-2S iron-sulfur cluster binding domain-containing protein [K22770]
  GR168_19055: 2Fe-2S iron-sulfur cluster binding domain-containing protein [K22770]
  GR168_14705: cytochrome c oxidase subunit 4 [K27109; EC 7.1.1.9]
  GR168_08700: LytR family transcriptional regulator [K27775]
  GR168_07480: alpha-hydroxy-acid oxidizing enzyme [K29125; EC 1.1.5.15]

Name of this pathway: Metabolic pathways - Gordonia sp. JH63
KEGG pathway goj01100

Modules complete in this genome:
  Valine/isoleucine biosynthesis, pyruvate => valine / 2-oxobutanoate => isoleucine (M00019)
  Serine biosynthesis, glycerate-3P => serine (M00020)
  GABA (gamma-Aminobutyrate) shunt (M00027)
  Tetrahydrofolate biosynthesis, GTP => THF (M00126)
  C10-C20 isoprenoid biosynthesis, bacteria (M00364)
  C10-C20 isoprenoid biosynthesis, archaea (M00365)
  Histidine biosynthesis, PRPP => histidine (M00026)
  Ornithine biosynthesis, glutamate => ornithine (M00028)
  Methionine degradation (M00035)
  De novo purine biosynthesis, PRPP + glutamine => IMP (M00048)
  Adenine ribonucleotide biosynthesis, IMP => ADP,ATP (M00049)
  Guanine ribonucleotide biosynthesis, IMP => GDP,GTP (M00050)
  Pyrimidine ribonucleotide biosynthesis, UMP => UDP/UTP,CDP/CTP (M00052)
  Ectoine biosynthesis, aspartate => ectoine (M00033)
  Deoxyribonucleotide biosynthesis, ADP/GDP/CDP/UDP => dATP/dGTP/dCTP/dUTP (M00053)
  beta-Oxidation, acyl-CoA synthesis (M00086)
  Succinate dehydrogenase, prokaryotes (M00149)
  Citrate cycle, first carbon oxidation, oxaloacetate => 2-oxoglutarate (M00010)
  Citrate cycle, second carbon oxidation, 2-oxoglutarate => oxaloacetate (M00011)
  Glyoxylate cycle (M00012)
  Glycolysis, core module involving three-carbon compounds (M00002)
  Gluconeogenesis, oxaloacetate => fructose-6P (M00003)
  Pentose phosphate pathway (Pentose phosphate cycle) (M00004)
  PRPP biosynthesis, ribose-5P => PRPP (M00005)
  Pentose phosphate pathway, oxidative phase, glucose-6P => ribulose-5P (M00006)
  Glycolysis (Embden-Meyerhof pathway), glucose => pyruvate (M00001)
  NAD biosynthesis, aspartate => quinolinate => NAD (M00115)
  Pentose phosphate pathway, non-oxidative phase, fructose-6P => ribose-5P (M00007)
  Citrate cycle (TCA cycle, Krebs cycle) (M00009)
  Proline biosynthesis, glutamate => proline (M00015)
  Lysine biosynthesis, succinyl-DAP pathway, aspartate => lysine (M00016)
  Methionine biosynthesis, aspartate => homoserine => methionine (M00017)
  Threonine biosynthesis, aspartate => homoserine => threonine (M00018)
  Coenzyme A biosynthesis, pantothenate => CoA (M00120)
  Biotin biosynthesis, pimeloyl-ACP/CoA => biotin (M00123)
  C5 isoprenoid biosynthesis, non-mevalonate pathway (M00096)
  Propanoyl-CoA metabolism, propanoyl-CoA => succinyl-CoA (M00741)
  Assimilatory sulfate reduction, sulfate => H2S (M00176)
  Cytochrome bc1 complex respiratory unit (M00151)
  Cytochrome c oxidase, prokaryotes (M00155)
  UDP-Glc biosynthesis, Glc => UDP-Glc (M00549)
  Betaine biosynthesis, choline => betaine (M00555)
  Glycine cleavage system (M00621)
  Dissimilatory nitrate reduction, nitrate => ammonia (M00530)
  Isoleucine biosynthesis, threonine => 2-oxobutanoate => isoleucine (M00570)
  F-type ATPase, prokaryotes and chloroplasts (M00157)
  Phosphate acetyltransferase-acetate kinase pathway, acetyl-CoA => acetate (M00579)
  Leucine biosynthesis, 2-oxoisovalerate => 2-oxoisocaproate (M00432)
  Fatty acid biosynthesis, initiation (M00082)
  Fatty acid biosynthesis, elongation (M00083)
  CAM (Crassulacean acid metabolism), dark (M00168)
  Pyruvate oxidation, pyruvate => acetyl-CoA (M00307)
  beta-Oxidation (M00087)
  Phosphatidylethanolamine (PE) biosynthesis, PA => PS => PE (M00093)
  Arginine biosynthesis, ornithine => arginine (M00844)
  Siroheme biosynthesis, glutamyl-tRNA => siroheme (M00846)
  dTDP-L-Rha biosynthesis, Glc-1P => dTDP-L-Rha (M00793)
  Glycogen biosynthesis, glucose-1P => glycogen/starch (M00854)
  Lipoic acid biosynthesis, plants and bacteria, octanoyl-ACP => dihydrolipoyl-E2/H (M00881)
  Pyrimidine deoxyribonucleotide biosynthesis, UDP => dTTP (M00938)
  Betaine degradation, bacteria, betaine => pyruvate (M00975)
  Proline degradation, proline => glutamate (M00970)
  Proline metabolism (M00972)
  Guanine ribonucleotide degradation, GMP => Urate (M00959)
  Heme biosynthesis, bacteria, glutamyl-tRNA => coproporphyrin III => heme (M00926)
  UDP-GlcNAc biosynthesis, prokaryotes, Fru-6P => UDP-GlcNAc (M00909)
  Adenine ribonucleotide degradation, AMP => Urate (M00958)
  Pyridoxal phosphate biosynthesis, R5P + glyceraldehyde-3P + glutamine => pyridoxal-P (M00916)
  UDP-MurNAc biosynthesis, Fru-6P => UDP-MurNAc (M00995)
  Galactofuranan biosynthesis, decaprenyl phosphate + UDP-GlcNAc (+ dTDP-Rha/UDP-Galf) => GL-5 (M00888)
  Mycolic acid biosynthesis, meromycolic acid + alpha-carboxyacyl-CoA + trehalose => TMM => TDM/mAGP/GMM (M00887)
  UDP-Galf biosynthesis, UDP-Glc => UDP-Galf (M01004)
  Meromycolic acid biosynthesis, initiation and elongation FAS II (KasA) (M00885)
  GDP-Man biosynthesis, Fru-6P => GDP-Man (M01000)
